One subsystem of GCF_001421785 (apachecolab/GEM-Generation-Pipeline), a genome-scale metabolic model of an organism or community that the file does not name: 17 reactions and 18 genes.
The model file names no subsystems; reactions are grouped by the subsystem or pathway that their identifiers have in BiGG, VMH, KEGG or MetaCyc, so a group may be only a fragment of its pathway.

1. Cystathionine b-lyase, EC 4.4.1.8
   L-Cystathionine + H2O → L-Homocysteine + Ammonium + Pyruvate  (cytosol)
   Genes: WP_056428893.1

2. Adenosylhomocysteinase, EC 3.3.1.1
   S-Adenosyl-L-homocysteine + H2O ⇌ Adenosine + L-Homocysteine  (cytosol)
   Genes: WP_056423935.1 or WP_056425507.1

3. Homocysteine S-methyltransferase, EC 2.1.1.10
   S-Adenosyl-L-methionine + L-Homocysteine → S-Adenosyl-L-homocysteine + H+ + L-Methionine  (cytosol)
   Genes: WP_056423777.1

4. S-adenosylhomocysteine nucleosidase, EC 3.2.2.9
   S-Adenosyl-L-homocysteine + H2O → Adenine + S-Ribosyl-L-homocysteine  (cytosol)
   Genes: WP_056423935.1

5. Methionine adenosyltransferase, EC 2.5.1.6
   ATP + H2O + L-Methionine → S-Adenosyl-L-methionine + Phosphate + Diphosphate  (cytosol)
   Genes: WP_056421826.1

6. Methionine g lyase, EC 4.4.1.11
   H2O + L-Methionine → 2-Oxobutanoate + Methanethiol + Ammonium  (cytosol)
   Genes: WP_056422750.1

7. O acetylhomoserine  thiol  lyase, EC 2.5.1.49
   O Acetyl L homoserine + Methanethiol → Acetate + H+ + L-Methionine  (cytosol)

8. Methionine oxidation (spontaneous)
   Hydrogen peroxide + L-Methionine → H2O + L-Methionine Sulfoxide  (cytosol)
   Genes: none (spontaneous)

9. L-methionine-S-oxide reductase, EC 1.8.4.13, 1.8.4.14
   L-Methionine Sulfoxide + Reduced thioredoxin → H2O + L-Methionine + Oxidized thioredoxin  (cytosol)
   Genes: WP_056422846.1 or WP_056425489.1 or WP_056427719.1 or WP_235523946.1 or WP_235523949.1 or (WP_056423548.1 and WP_056425489.1) or (WP_056423548.1 and WP_235523946.1) or (WP_056423548.1 and WP_235523949.1) or (WP_056425489.1 and WP_056427719.1)

10. Methionine oxidation 2 (spontaneous)
   Hydrogen peroxide + L-Methionine → H2O + L-methionine-R-sulfoxide  (cytosol)
   Genes: none (spontaneous)

11. L-methionine-R-sulfoxide reductase, EC 1.8.4.14
   L-methionine-R-sulfoxide + Reduced thioredoxin → H2O + L-Methionine + Oxidized thioredoxin  (cytosol)
   Genes: WP_056421708.1 or WP_056425489.1 or WP_056427719.1 or WP_235523946.1 or WP_235523949.1 or (WP_056421708.1 and WP_056425489.1) or (WP_056423548.1 and WP_056425489.1) or (WP_056423548.1 and WP_235523946.1) or (WP_056423548.1 and WP_235523949.1)

12. MS_1
   L-Homocysteine + 5 Methyltetrahydropteroyltri L glutamate C25H36N8O12 ⇌ Tetrahydropteroyltri L glutamate C24H34N8O12 + L-Methionine  (cytosol)
   Genes: WP_056423066.1

13. Methionine synthase, EC 2.1.1.13
   5-Methyltetrahydrofolate + L-Homocysteine → H+ + L-Methionine + 5,6,7,8-Tetrahydrofolate  (cytosol)
   Genes: WP_056422581.1

14. O succinylhomoserine lyase  H2S, EC 2.5.1.-, 2.5.1.48
   Hydrogen sulfide + O-Succinyl-L-homoserine ⇌ L-Homocysteine + Succinate + H+  (cytosol)
   Genes: WP_056428431.1

15. O-succinylhomoserine lyase (H2S), EC 2.5.1.-, 2.5.1.48
   Hydrogen sulfide + O-Succinyl-L-homoserine ⇌ H+ + L-Homocysteine + Succinate  (cytosol)
   Genes: WP_056428431.1

16. Homoserine O trans acetylase, EC 2.3.1.31
   Acetyl-CoA + L-Homoserine → O Acetyl L homoserine + CoA  (cytosol)
   Genes: WP_056421861.1 or (WP_056421860.1 and WP_056421861.1)

17. O acetylhomoserine  thiol  lyase, EC 2.5.1.49
   O Acetyl L homoserine + Hydrogen sulfide → Acetate + H+ + L-Homocysteine  (cytosol)
   Genes: WP_056428431.1

Subsystem: Methionine Metabolism